Pathway: Vitamin B6 metabolism - Corynebacterium sp. 21KM1197
KEGG pathway corm00750
Organism: Corynebacterium sp. 21KM1197
Derived from the reference map by orthology, which does not show that the pathway is active here.
Only part of this genome's gene assignments is listed here.
Class: Metabolism > Metabolism of cofactors and vitamins

## Reactions
- D-Ribose 5-phosphate + D-Glyceraldehyde 3-phosphate + L-Glutamine => Pyridoxal phosphate. D-Ribose 5-phosphate + D-Glyceraldehyde 3-phosphate + L-Glutamine <=> Pyridoxal phosphate + L-Glutamate + 3 H2O + Orthophosphate (R10089, EC 4.3.3.6). Catalysed by pyridoxal 5'-phosphate synthase pdxS subunit: pdxS (OLW90_08545).
